One subsystem of 199.901 (emmamglass/PATHGENN), a genome-scale metabolic model of Campylobacter concisus: 3 reactions and 1 gene.
The model file names no subsystems; reactions are grouped by the subsystem or pathway that their identifiers have in BiGG, VMH, KEGG or MetaCyc, so a group may be only a fragment of its pathway.
Identifiers like mrs:Murru_2698 are KEGG genes, often of other species, which seem to stand in for this genome's matching genes.

reaction | equation | compartment | EC | gene rule | PMID
rxn07804 | Trinitrotoluene + 2 NADPH + 2 H+ <=> 4-Hydroxylamino-2,6-dinitrotoluene + H2O + 2 NADP | cytosol | 1.-.-.- | mrs:Murru_2698 | -
rxn07807 | 2 NADH + 2 H+ + Trinitrotoluene <=> H2O + 2 NAD + 4-Hydroxylamino-2,6-dinitrotoluene | cytosol | 1.-.-.- | mrs:Murru_2698 | -
rxn07832 | 2 NADH + 2 H+ + Trinitrotoluene <=> 2-Hydroxylamino-4,6-dinitrotoluene + H2O + 2 NAD | cytosol | 1.-.-.- | mrs:Murru_2698 | -

Subsystem: Nitrotoluene degradation